Pathway: Biosynthesis of secondary metabolites - Francisella tularensis subsp. novicida U112 (part 1 of 2)
KEGG pathway ftx01110
Organism: Francisella tularensis subsp. novicida U112 (Prokaryotes > Bacteria > other Gammaproteobacteria > Francisella)
Projected from a reference pathway through KEGG orthologs, so not all of it need apply to this organism.
Class: Pathway map

## Valine/isoleucine biosynthesis, pyruvate => valine / 2-oxobutanoate => isoleucine (module M00019, complete in this genome)
1. Pyruvate <=> (S)-2-Acetolactate. (S)-2-Acetolactate + CO2 <=> 2 Pyruvate (R00226, EC 2.2.1.6). Catalysed by acetolactate synthase I/II/III large subunit: ilvB (AW25_966); acetolactate synthase I/III small subunit: AW25_967.
2. (S)-2-Acetolactate <=> 3-Hydroxy-3-methyl-2-oxobutanoic acid (R05071, EC 1.1.1.86). Catalysed by ketol-acid reductoisomerase: ilvC (AW25_968).
3. 3-Hydroxy-3-methyl-2-oxobutanoic acid <=> (R)-2,3-Dihydroxy-3-methylbutanoate. (R)-2,3-Dihydroxy-3-methylbutanoate + NADP+ <=> 3-Hydroxy-3-methyl-2-oxobutanoic acid + NADPH + H+ (R04440, EC 1.1.1.86). Catalysed by ketol-acid reductoisomerase: ilvC.
* Alternative to steps 2-3: (S)-2-Acetolactate => (R)-2,3-Dihydroxy-3-methylbutanoate. (R)-2,3-Dihydroxy-3-methylbutanoate + NADP+ <=> (S)-2-Acetolactate + NADPH + H+ (R04439, EC 1.1.1.86). Catalysed by ketol-acid reductoisomerase: ilvC.
4. (R)-2,3-Dihydroxy-3-methylbutanoate <=> 3-Methyl-2-oxobutanoic acid. (R)-2,3-Dihydroxy-3-methylbutanoate <=> 3-Methyl-2-oxobutanoic acid + H2O (R04441, EC 4.2.1.9). Catalysed by dihydroxy-acid dehydratase: ilvD (AW25_965).
5. 3-Methyl-2-oxobutanoic acid <=> L-Valine. L-Valine + 2-Oxoglutarate <=> 3-Methyl-2-oxobutanoic acid + L-Glutamate (R01214, EC 2.6.1.42). Catalysed by branched-chain amino acid aminotransferase: ilvE (AW25_137).
6. New starting compound: 2-Oxobutanoate <=> (S)-2-Aceto-2-hydroxybutanoate. Pyruvate + 2-Oxobutanoate <=> (S)-2-Aceto-2-hydroxybutanoate + CO2 (R08648, EC 2.2.1.6). Catalysed by acetolactate synthase I/II/III large subunit: ilvB; acetolactate synthase I/III small subunit: AW25_967.
7. (S)-2-Aceto-2-hydroxybutanoate <=> (R)-3-Hydroxy-3-methyl-2-oxopentanoate (R05069, EC 1.1.1.86). Catalysed by ketol-acid reductoisomerase: ilvC.
8. (R)-3-Hydroxy-3-methyl-2-oxopentanoate <=> (R)-2,3-Dihydroxy-3-methylpentanoate. (R)-2,3-Dihydroxy-3-methylpentanoate + NADP+ <=> (R)-3-Hydroxy-3-methyl-2-oxopentanoate + NADPH + H+ (R05068, EC 1.1.1.86). Catalysed by ketol-acid reductoisomerase: ilvC.
9. (R)-2,3-Dihydroxy-3-methylpentanoate <=> (S)-3-Methyl-2-oxopentanoic acid. (R)-2,3-Dihydroxy-3-methylpentanoate <=> (S)-3-Methyl-2-oxopentanoic acid + H2O (R05070, EC 4.2.1.9). Catalysed by dihydroxy-acid dehydratase: ilvD.
10. (S)-3-Methyl-2-oxopentanoic acid <=> L-Isoleucine. L-Isoleucine + 2-Oxoglutarate <=> (S)-3-Methyl-2-oxopentanoic acid + L-Glutamate (R02199, EC 2.6.1.42). Catalysed by branched-chain amino acid aminotransferase: ilvE.

## Shikimate pathway, phosphoenolpyruvate + erythrose-4P => chorismate (module M00022, complete in this genome)
1. Phosphoenolpyruvate + D-Erythrose 4-phosphate <=> 2-Dehydro-3-deoxy-D-arabino-heptonate 7-phosphate. Phosphoenolpyruvate + D-Erythrose 4-phosphate + H2O <=> 2-Dehydro-3-deoxy-D-arabino-heptonate 7-phosphate + Orthophosphate (R01826, EC 2.5.1.54). Catalysed by 3-deoxy-7-phosphoheptulonate synthase: AW25_1177.
2. 2-Dehydro-3-deoxy-D-arabino-heptonate 7-phosphate <=> 3-Dehydroquinate. 2-Dehydro-3-deoxy-D-arabino-heptonate 7-phosphate <=> 3-Dehydroquinate + Orthophosphate (R03083, EC 4.2.3.4). Catalysed by 3-dehydroquinate synthase: aroB (AW25_873).
3. 3-Dehydroquinate <=> 3-Dehydroshikimate. 3-Dehydroquinate <=> 3-Dehydroshikimate + H2O (R03084, EC 4.2.1.10). Catalysed by 3-dehydroquinate dehydratase II: aroQ (AW25_1467).
4. 3-Dehydroshikimate <=> Shikimate. Shikimate + NADP+ <=> 3-Dehydroshikimate + NADPH + H+ (R02413, EC 1.1.1.25). Catalysed by shikimate dehydrogenase: aroE (AW25_123).
5. Shikimate <=> Shikimate 3-phosphate. ATP + Shikimate <=> ADP + Shikimate 3-phosphate (R02412, EC 2.7.1.71). Catalysed by shikimate kinase: aroK (AW25_872).
6. Shikimate 3-phosphate <=> 5-O-(1-Carboxyvinyl)-3-phosphoshikimate. Phosphoenolpyruvate + Shikimate 3-phosphate <=> Orthophosphate + 5-O-(1-Carboxyvinyl)-3-phosphoshikimate (R03460, EC 2.5.1.19). Catalysed by 3-phosphoshikimate 1-carboxyvinyltransferase: aroA (AW25_918).
7. 5-O-(1-Carboxyvinyl)-3-phosphoshikimate <=> Chorismate. 5-O-(1-Carboxyvinyl)-3-phosphoshikimate <=> Chorismate + Orthophosphate (R01714, EC 4.2.3.5). Catalysed by chorismate synthase: aroC (AW25_1632).

## Tryptophan biosynthesis, chorismate => tryptophan (module M00023, complete in this genome)
1. Chorismate <=> Anthranilate. Chorismate + Ammonia <=> Anthranilate + Pyruvate + H2O (R00985, EC 4.1.3.27). Catalysed by anthranilate synthase component I: trpE (AW25_206); anthranilate synthase component II: AW25_1196, AW25_207. Alternatively: Chorismate + L-Glutamine <=> Anthranilate + Pyruvate + L-Glutamate (R00986, EC 4.1.3.27). Catalysed by anthranilate synthase component I: trpE; anthranilate synthase component II: AW25_1196, AW25_207.
2. Anthranilate <=> N-(5-Phospho-D-ribosyl)anthranilate. N-(5-Phospho-D-ribosyl)anthranilate + Diphosphate <=> Anthranilate + 5-Phospho-alpha-D-ribose 1-diphosphate (R01073, EC 2.4.2.18). Catalysed by anthranilate phosphoribosyltransferase: trpD (AW25_208).
3. N-(5-Phospho-D-ribosyl)anthranilate <=> 1-(2-Carboxyphenylamino)-1-deoxy-D-ribulose 5-phosphate (R03509, EC 5.3.1.24). Catalysed by indole-3-glycerol phosphate synthase / phosphoribosylanthranilate isomerase: AW25_215.
4. 1-(2-Carboxyphenylamino)-1-deoxy-D-ribulose 5-phosphate <=> Indoleglycerol phosphate. 1-(2-Carboxyphenylamino)-1-deoxy-D-ribulose 5-phosphate <=> Indoleglycerol phosphate + CO2 + H2O (R03508, EC 4.1.1.48). Catalysed by indole-3-glycerol phosphate synthase / phosphoribosylanthranilate isomerase: AW25_215.
5. Indoleglycerol phosphate <=> L-Tryptophan. L-Serine + Indoleglycerol phosphate <=> L-Tryptophan + D-Glyceraldehyde 3-phosphate + H2O (R02722, EC 4.2.1.20). Catalysed by tryptophan synthase alpha chain: trpA (AW25_246); tryptophan synthase beta chain: trpB (AW25_247).

## Threonine biosynthesis, aspartate => homoserine => threonine (module M00018, complete in this genome)
1. L-Aspartate <=> 4-Phospho-L-aspartate. ATP + L-Aspartate <=> ADP + 4-Phospho-L-aspartate (R00480, EC 2.7.2.4). Catalysed by aspartate kinase: AW25_257; bifunctional aspartokinase / homoserine dehydrogenase 1: AW25_1504.
2. 4-Phospho-L-aspartate <=> L-Aspartate 4-semialdehyde. L-Aspartate 4-semialdehyde + Orthophosphate + NADP+ <=> 4-Phospho-L-aspartate + NADPH + H+ (R02291, EC 1.2.1.11). Catalysed by aspartate-semialdehyde dehydrogenase: asd (AW25_1505).
3. L-Aspartate 4-semialdehyde <=> L-Homoserine. L-Homoserine + NAD+ <=> L-Aspartate 4-semialdehyde + NADH + H+ (R01773, EC 1.1.1.3). Catalysed by bifunctional aspartokinase / homoserine dehydrogenase 1: AW25_1504. Alternatively: L-Homoserine + NADP+ <=> L-Aspartate 4-semialdehyde + NADPH + H+ (R01775, EC 1.1.1.3). Catalysed by bifunctional aspartokinase / homoserine dehydrogenase 1: AW25_1504.
4. L-Homoserine <=> O-Phospho-L-homoserine. ATP + L-Homoserine <=> ADP + O-Phospho-L-homoserine (R01771, EC 2.7.1.39). Catalysed by homoserine kinase: thrB (AW25_1503).
5. O-Phospho-L-homoserine <=> L-Threonine. O-Phospho-L-homoserine + H2O <=> L-Threonine + Orthophosphate (R01466, EC 4.2.3.1). Catalysed by threonine synthase: thrC (AW25_1502), thrC (AW25_964).

## Leucine biosynthesis, 2-oxoisovalerate => 2-oxoisocaproate (module M00432, complete in this genome)
1. 3-Methyl-2-oxobutanoic acid + Acetyl-CoA <=> alpha-Isopropylmalate. alpha-Isopropylmalate + CoA <=> Acetyl-CoA + 3-Methyl-2-oxobutanoic acid + H2O (R01213, EC 2.3.3.13). Catalysed by 2-isopropylmalate synthase: AW25_138.
2. alpha-Isopropylmalate <=> (2R,3S)-3-Isopropylmalate. alpha-Isopropylmalate <=> 2-Isopropylmaleate + H2O (R03968, EC 4.2.1.33). Catalysed by 3-isopropylmalate/(R)-2-methylmalate dehydratase large subunit: leuC (AW25_139); 3-isopropylmalate/(R)-2-methylmalate dehydratase small subunit: leuD (AW25_140). Then: (2R,3S)-3-Isopropylmalate <=> 2-Isopropylmaleate + H2O (R04001, EC 4.2.1.33). Catalysed by 3-isopropylmalate/(R)-2-methylmalate dehydratase large subunit: leuC; 3-isopropylmalate/(R)-2-methylmalate dehydratase small subunit: leuD.
3. (2R,3S)-3-Isopropylmalate => 4-Methyl-2-oxopentanoate. (2R,3S)-3-Isopropylmalate + NAD+ <=> (2S)-2-Isopropyl-3-oxosuccinate + NADH + H+ (R04426, EC 1.1.1.85). Catalysed by 3-isopropylmalate dehydrogenase: leuB (AW25_141). Then: 4-Methyl-2-oxopentanoate + CO2 <=> (2S)-2-Isopropyl-3-oxosuccinate (R01652). Non-enzymatic.

## Heme biosynthesis, plants and bacteria, glutamate => heme (module M00121, partly present)
1. L-Glutamate <=> L-Glutamyl-tRNA(Glu). tRNA(Glu) + L-Glutamate + ATP <=> L-Glutamyl-tRNA(Glu) + Diphosphate + AMP (R05578, EC 6.1.1.17). Catalysed by glutamyl-tRNA synthetase: gltX (AW25_1823).
2. L-Glutamyl-tRNA(Glu) <=> (S)-4-Amino-5-oxopentanoate. L-Glutamyl-tRNA(Glu) + NADPH + H+ <=> (S)-4-Amino-5-oxopentanoate + tRNA(Glu) + NADP+ (R04109, EC 1.2.1.70). Catalysed by glutamyl-tRNA reductase: hemA (AW25_452).
3. (S)-4-Amino-5-oxopentanoate <=> 5-Aminolevulinate. 5-Aminolevulinate <=> (S)-4-Amino-5-oxopentanoate (R02272, EC 5.4.3.8). Catalysed by glutamate-1-semialdehyde 2,1-aminomutase: hemL (AW25_1214).
4. 5-Aminolevulinate <=> Porphobilinogen. 2 5-Aminolevulinate <=> Porphobilinogen + 2 H2O (R00036, EC 4.2.1.24). Catalysed by porphobilinogen synthase: AW25_1476.
5. Porphobilinogen <=> Hydroxymethylbilane. 4 Porphobilinogen + H2O <=> Hydroxymethylbilane + 4 Ammonia (R00084, EC 2.5.1.61). Catalysed by hydroxymethylbilane synthase: hemC (AW25_65).
6. Hydroxymethylbilane <=> Uroporphyrinogen III. Hydroxymethylbilane <=> Uroporphyrinogen III + H2O (R03165, EC 4.2.1.75). Catalysed by uroporphyrinogen-III synthase: AW25_630.
7. Uroporphyrinogen III <=> Coproporphyrinogen III. Uroporphyrinogen III <=> Coproporphyrinogen III + 4 CO2 (R03197, EC 4.1.1.37). Catalysed by uroporphyrinogen decarboxylase: hemE (AW25_324).
8. Coproporphyrinogen III <=> Protoporphyrinogen IX. Coproporphyrinogen III + Oxygen <=> Protoporphyrinogen IX + 2 CO2 + 2 H2O (R03220, EC 1.3.3.3). Catalysed by coproporphyrinogen III oxidase: AW25_1059.
9. Protoporphyrinogen IX => Protoporphyrin. Reaction R03222 or R09489 or R12605. No gene is listed for this step.
10. Protoporphyrin <=> Heme. Protoporphyrin + Fe2+ <=> Heme + 2 H+ (R00310, EC 4.98.1.1). Catalysed by protoporphyrin/coproporphyrin ferrochelatase: hemH (AW25_888).

## Riboflavin biosynthesis, plants and bacteria, GTP => riboflavin/FMN/FAD (module M00125, partly present)
1. GTP <=> 2,5-Diamino-6-(5-phospho-D-ribosylamino)pyrimidin-4(3H)-one. GTP + 4 H2O <=> Formate + 2,5-Diamino-6-(5-phospho-D-ribosylamino)pyrimidin-4(3H)-one + 2 Orthophosphate (R00425, EC 3.5.4.25). Catalysed by 3,4-dihydroxy 2-butanone 4-phosphate synthase / GTP cyclohydrolase II: ribB (AW25_88).
2. 2,5-Diamino-6-(5-phospho-D-ribosylamino)pyrimidin-4(3H)-one <=> 5-Amino-6-(5'-phosphoribosylamino)uracil. 2,5-Diamino-6-(5-phospho-D-ribosylamino)pyrimidin-4(3H)-one + H2O <=> 5-Amino-6-(5'-phosphoribosylamino)uracil + Ammonia (R03459, EC 3.5.4.26). Catalysed by diaminohydroxyphosphoribosylaminopyrimidine deaminase / 5-amino-6-(5-phosphoribosylamino)uracil reductase: ribD (AW25_86).
3. 5-Amino-6-(5'-phosphoribosylamino)uracil <=> 5-Amino-6-(5'-phospho-D-ribitylamino)uracil. 5-Amino-6-(5'-phospho-D-ribitylamino)uracil + NADP+ <=> 5-Amino-6-(5'-phosphoribosylamino)uracil + NADPH + H+ (R03458, EC 1.1.1.193). Catalysed by diaminohydroxyphosphoribosylaminopyrimidine deaminase / 5-amino-6-(5-phosphoribosylamino)uracil reductase: ribD.
4. 5-Amino-6-(5'-phospho-D-ribitylamino)uracil <=> 5-Amino-6-(1-D-ribitylamino)uracil. Reaction R07280. No gene is listed for this step.
5. New starting compound: D-Ribulose 5-phosphate <=> L-3,4-Dihydroxybutan-2-one 4-phosphate. D-Ribulose 5-phosphate <=> L-3,4-Dihydroxybutan-2-one 4-phosphate + Formate (R07281, EC 4.1.99.12). Catalysed by 3,4-dihydroxy 2-butanone 4-phosphate synthase / GTP cyclohydrolase II: ribB.
6. 5-Amino-6-(1-D-ribitylamino)uracil + L-3,4-Dihydroxybutan-2-one 4-phosphate <=> 6,7-Dimethyl-8-(D-ribityl)lumazine. 5-Amino-6-(1-D-ribitylamino)uracil + L-3,4-Dihydroxybutan-2-one 4-phosphate <=> 6,7-Dimethyl-8-(D-ribityl)lumazine + 2 H2O + Orthophosphate (R04457, EC 2.5.1.78). Catalysed by 6,7-dimethyl-8-ribityllumazine synthase: ribH (AW25_89).
7. 6,7-Dimethyl-8-(D-ribityl)lumazine <=> Riboflavin. 2 6,7-Dimethyl-8-(D-ribityl)lumazine <=> Riboflavin + 5-Amino-6-(1-D-ribitylamino)uracil (R00066, EC 2.5.1.9). Catalysed by riboflavin synthase: ribE (AW25_87).
8. Riboflavin <=> FMN. ATP + Riboflavin <=> ADP + FMN (R00549, EC 2.7.1.26). Catalysed by riboflavin kinase / FMN adenylyltransferase: ribF (AW25_1592).
9. FMN <=> FAD. ATP + FMN <=> Diphosphate + FAD (R00161, EC 2.7.7.2). Catalysed by riboflavin kinase / FMN adenylyltransferase: ribF.

## Ubiquinone biosynthesis, prokaryotes, chorismate (+ polyprenyl-PP) => ubiquinol (module M00117, partly present)
1. Chorismate <=> 4-Hydroxybenzoate. 4-Hydroxybenzoate + Pyruvate <=> Chorismate (R01302, EC 4.1.3.40). Catalysed by chorismate lyase: AW25_1648.
2. 4-Hydroxybenzoate + all-trans-Polyprenyl diphosphate <=> 4-Hydroxy-3-polyprenylbenzoate. all-trans-Polyprenyl diphosphate + 4-Hydroxybenzoate <=> 4-Hydroxy-3-polyprenylbenzoate + Diphosphate (R05000, EC 2.5.1.39). Catalysed by 4-hydroxybenzoate polyprenyltransferase: ubiA (AW25_1649).
3. 4-Hydroxy-3-polyprenylbenzoate <=> 2-Polyprenylphenol. Reaction R04985. No gene is listed for this step.
4. 2-Polyprenylphenol <=> 2-Polyprenyl-6-hydroxyphenol. 2-Polyprenylphenol + NADPH + H+ + Oxygen <=> 2-Polyprenyl-6-hydroxyphenol + NADP+ + H2O (R08768, EC 1.14.13.240). Catalysed by 2-polyprenylphenol 6-hydroxylase: AW25_770.
5. 2-Polyprenyl-6-hydroxyphenol <=> 2-Polyprenyl-6-methoxyphenol. 2-Polyprenyl-6-hydroxyphenol + S-Adenosyl-L-methionine <=> 2-Polyprenyl-6-methoxyphenol + S-Adenosyl-L-homocysteine (R08769, EC 2.1.1.222). Catalysed by 2-polyprenyl-6-hydroxyphenyl methylase / 3-demethylubiquinone-9 3-methyltransferase: ubiG (AW25_1719).
6. 2-Polyprenyl-6-methoxyphenol <=> 2-Methoxy-6-all-trans-polyprenyl-1,4-benzoquinol. 2-Polyprenyl-6-methoxyphenol + Oxygen <=> 2-Methoxy-6-all-trans-polyprenyl-1,4-benzoquinol + H2O (R12658, EC 1.14.13.-). Catalysed by 2-octaprenyl-6-methoxyphenol hydroxylase: AW25_769.
7. 2-Methoxy-6-all-trans-polyprenyl-1,4-benzoquinol <=> 5-Methoxy-2-methyl-3-(all-trans-polyprenyl)benzene-1,4-diol. S-Adenosyl-L-methionine + 2-Methoxy-6-all-trans-polyprenyl-1,4-benzoquinol <=> S-Adenosyl-L-homocysteine + 5-Methoxy-2-methyl-3-(all-trans-polyprenyl)benzene-1,4-diol (R09737, EC 2.1.1.201). Catalysed by demethylmenaquinone methyltransferase / 2-methoxy-6-polyprenyl-1,4-benzoquinol methylase: AW25_1572.
8. 5-Methoxy-2-methyl-3-(all-trans-polyprenyl)benzene-1,4-diol <=> 3-Demethylubiquinol. 5-Methoxy-2-methyl-3-(all-trans-polyprenyl)benzene-1,4-diol + Reduced acceptor + Oxygen <=> 3-Demethylubiquinol + Acceptor + H2O (R12067, EC 1.14.99.60). Catalysed by 3-demethoxyubiquinol 3-hydroxylase: AW25_1034.
9. 3-Demethylubiquinol <=> Ubiquinol. S-Adenosyl-L-methionine + 3-Demethylubiquinol <=> S-Adenosyl-L-homocysteine + Ubiquinol (R12657, EC 2.1.1.64). Catalysed by 2-polyprenyl-6-hydroxyphenyl methylase / 3-demethylubiquinone-9 3-methyltransferase: ubiG.

## C5 isoprenoid biosynthesis, non-mevalonate pathway (module M00096, partly present)
1. D-Glyceraldehyde 3-phosphate + Pyruvate <=> 1-Deoxy-D-xylulose 5-phosphate. Pyruvate + D-Glyceraldehyde 3-phosphate <=> 1-Deoxy-D-xylulose 5-phosphate + CO2 (R05636, EC 2.2.1.7). Catalysed by 1-deoxy-D-xylulose-5-phosphate synthase: dxs (AW25_1122).
2. 1-Deoxy-D-xylulose 5-phosphate <=> 2-C-Methyl-D-erythritol 4-phosphate. 2-C-Methyl-D-erythritol 4-phosphate + NADP+ <=> 1-Deoxy-D-xylulose 5-phosphate + NADPH + H+ (R05688, EC 1.1.1.267). Catalysed by 1-deoxy-D-xylulose-5-phosphate reductoisomerase: dxr (AW25_518).
3. 2-C-Methyl-D-erythritol 4-phosphate <=> 4-(Cytidine 5'-diphospho)-2-C-methyl-D-erythritol. 2-C-Methyl-D-erythritol 4-phosphate + CTP <=> 4-(Cytidine 5'-diphospho)-2-C-methyl-D-erythritol + Diphosphate (R05633, EC 2.7.7.60). Catalysed by 2-C-methyl-D-erythritol 4-phosphate cytidylyltransferase: ispD (AW25_1403).
4. 4-(Cytidine 5'-diphospho)-2-C-methyl-D-erythritol <=> 2-Phospho-4-(cytidine 5'-diphospho)-2-C-methyl-D-erythritol. 4-(Cytidine 5'-diphospho)-2-C-methyl-D-erythritol + ATP <=> 2-Phospho-4-(cytidine 5'-diphospho)-2-C-methyl-D-erythritol + ADP (R05634, EC 2.7.1.148). Catalysed by 4-diphosphocytidyl-2-C-methyl-D-erythritol kinase: ispE (AW25_54).
5. 2-Phospho-4-(cytidine 5'-diphospho)-2-C-methyl-D-erythritol <=> 2-C-Methyl-D-erythritol 2,4-cyclodiphosphate. 2-Phospho-4-(cytidine 5'-diphospho)-2-C-methyl-D-erythritol <=> 2-C-Methyl-D-erythritol 2,4-cyclodiphosphate + CMP (R05637, EC 4.6.1.12). Catalysed by 2-C-methyl-D-erythritol 2,4-cyclodiphosphate synthase: ispF (AW25_898).
6. 2-C-Methyl-D-erythritol 2,4-cyclodiphosphate <=> 1-Hydroxy-2-methyl-2-butenyl 4-diphosphate. 2-C-Methyl-D-erythritol 2,4-cyclodiphosphate + 2 Reduced ferredoxin <=> 1-Hydroxy-2-methyl-2-butenyl 4-diphosphate + H2O + 2 Oxidized ferredoxin (R08689, EC 1.17.7.1). Catalysed by (E)-4-hydroxy-3-methylbut-2-enyl-diphosphate synthase: ispG (AW25_932). Alternatively: 1-Hydroxy-2-methyl-2-butenyl 4-diphosphate + H2O + Oxidized flavodoxin <=> 2-C-Methyl-D-erythritol 2,4-cyclodiphosphate + Reduced flavodoxin (R10859, EC 1.17.7.3). Catalysed by (E)-4-hydroxy-3-methylbut-2-enyl-diphosphate synthase: ispG.
7. 1-Hydroxy-2-methyl-2-butenyl 4-diphosphate <=> Isopentenyl diphosphate. 1-Hydroxy-2-methyl-2-butenyl 4-diphosphate + 2 Reduced ferredoxin + 2 H+ <=> Isopentenyl diphosphate + 2 Oxidized ferredoxin + H2O (R05884, EC 1.17.7.4). Catalysed by 4-hydroxy-3-methylbut-2-en-1-yl diphosphate reductase: ispH (AW25_1691).
8. Isopentenyl diphosphate <=> Dimethylallyl diphosphate. Reaction R01123. No gene is listed for this step.

## Lysine biosynthesis, DAP aminotransferase pathway, aspartate => lysine (module M00527, partly present)
1. L-Aspartate <=> 4-Phospho-L-aspartate. Reaction R00480 (AW25_257, AW25_1504), as in step 1 of module M00018.
2. 4-Phospho-L-aspartate <=> L-Aspartate 4-semialdehyde. Reaction R02291 (asd), as in step 2 of module M00018.
3. L-Aspartate 4-semialdehyde <=> (2S,4S)-4-Hydroxy-2,3,4,5-tetrahydrodipicolinate. L-Aspartate 4-semialdehyde + Pyruvate <=> (2S,4S)-4-Hydroxy-2,3,4,5-tetrahydrodipicolinate + H2O (R10147, EC 4.3.3.7). Catalysed by 4-hydroxy-tetrahydrodipicolinate synthase: dapA (AW25_259).
4. (2S,4S)-4-Hydroxy-2,3,4,5-tetrahydrodipicolinate <=> 2,3,4,5-Tetrahydrodipicolinate. 2,3,4,5-Tetrahydrodipicolinate + NAD+ + H2O <=> (2S,4S)-4-Hydroxy-2,3,4,5-tetrahydrodipicolinate + NADH + H+ (R04198, EC 1.17.1.8). Catalysed by 4-hydroxy-tetrahydrodipicolinate reductase: AW25_258. Alternatively: 2,3,4,5-Tetrahydrodipicolinate + NADP+ + H2O <=> (2S,4S)-4-Hydroxy-2,3,4,5-tetrahydrodipicolinate + NADPH + H+ (R04199, EC 1.17.1.8). Catalysed by 4-hydroxy-tetrahydrodipicolinate reductase: AW25_258.
5. 2,3,4,5-Tetrahydrodipicolinate <=> LL-2,6-Diaminoheptanedioate. Reaction R07613. No gene is listed for this step.
6. LL-2,6-Diaminoheptanedioate <=> meso-2,6-Diaminoheptanedioate. Reaction R02735. No gene is listed for this step.
7. meso-2,6-Diaminoheptanedioate <=> L-Lysine. meso-2,6-Diaminoheptanedioate <=> L-Lysine + CO2 (R00451, EC 4.1.1.20). Catalysed by diaminopimelate decarboxylase: AW25_261, lysA (AW25_470).

## Pantothenate biosynthesis, valine/L-aspartate => pantothenate (module M00119, partly present)
1. L-Valine <=> 3-Methyl-2-oxobutanoic acid. Reaction R01214 (ilvE), as in step 5 of module M00019.
2. 3-Methyl-2-oxobutanoic acid <=> 2-Dehydropantoate. 5,10-Methylenetetrahydrofolate + 3-Methyl-2-oxobutanoic acid + H2O <=> Tetrahydrofolate + 2-Dehydropantoate (R01226, EC 2.1.2.11). Catalysed by 3-methyl-2-oxobutanoate hydroxymethyltransferase: panB (AW25_651).
3. 2-Dehydropantoate <=> (R)-Pantoate. (R)-Pantoate + NADP+ <=> 2-Dehydropantoate + NADPH + H+ (R02472, EC 1.1.1.169). Catalysed by 2-dehydropantoate 2-reductase: AW25_652.
4. New starting compound: L-Aspartate <=> beta-Alanine. L-Aspartate <=> beta-Alanine + CO2 (R00489, EC 4.1.1.11, 4.1.1.15). Catalysed by aspartate 1-decarboxylase: panD (AW25_649); glutamate decarboxylase: AW25_287.
5. (R)-Pantoate + beta-Alanine <=> Pantothenate. ATP + (R)-Pantoate + beta-Alanine <=> AMP + Diphosphate + Pantothenate (R02473, EC 6.3.2.1). Catalysed by pantoate--beta-alanine ligase: panC (AW25_650).

## Glyoxylate cycle (module M00012, partly present)
1. Acetyl-CoA + Oxaloacetate <=> Citrate. Citrate + CoA <=> Acetyl-CoA + H2O + Oxaloacetate (R00351, EC 2.3.3.1). Catalysed by citrate synthase: gltA (AW25_349).
2. Citrate <=> cis-Aconitate. Citrate <=> cis-Aconitate + H2O (R01325, EC 4.2.1.3). Catalysed by aconitate hydratase: acnA (AW25_366).
3. cis-Aconitate <=> Isocitrate. Isocitrate <=> cis-Aconitate + H2O (R01900, EC 4.2.1.3). Catalysed by aconitate hydratase: acnA.
4. Isocitrate <=> Glyoxylate. Reaction R00479. No gene is listed for this step.
5. Acetyl-CoA + Glyoxylate => (S)-Malate. Reaction R00472 or R00473 then R10612. No gene is listed for this step.
6. (S)-Malate <=> Oxaloacetate. (S)-Malate + NAD+ <=> Oxaloacetate + NADH + H+ (R00342, EC 1.1.1.37). Catalysed by malate dehydrogenase: mdh (AW25_1032).

## Phenylalanine biosynthesis, chorismate => phenylpyruvate => phenylalanine (module M00024, partly present)
1. Chorismate <=> Prephenate (R01715, EC 5.4.99.5). Catalysed by chorismate mutase: AW25_168; chorismate mutase: aroH (AW25_1690).
2. Prephenate <=> Phenylpyruvate. Prephenate <=> Phenylpyruvate + H2O + CO2 (R01373, EC 4.2.1.51, 4.2.1.91). Catalysed by cyclohexadienyl dehydratase: AW25_9; prephenate dehydratase: pheA (AW25_1273).
3. Phenylpyruvate <=> L-Phenylalanine. L-Phenylalanine + 2-Oxoglutarate <=> Phenylpyruvate + L-Glutamate (R00694, EC 2.6.1.1). Catalysed by aspartate aminotransferase: AW25_1624, AW25_262, AW25_861.

## Trehalose biosynthesis, D-glucose-1P => trehalose (module M00565, partly present)
1. D-Glucose 1-phosphate <=> ADP-glucose. ATP + D-Glucose 1-phosphate <=> Diphosphate + ADP-glucose (R00948, EC 2.7.7.27). Catalysed by glucose-1-phosphate adenylyltransferase: glgC (AW25_1514).
2. ADP-glucose <=> Amylose. ADP-glucose + Amylose <=> ADP + Amylose (R02421, EC 2.4.1.21). Catalysed by starch synthase: glgA (AW25_1513).
3. Amylose <=> Starch (R02110, EC 2.4.1.18). Catalysed by 1,4-alpha-glucan branching enzyme: glgB (AW25_1516).
4. Starch <=> Maltodextrin. Reaction R11261. No gene is listed for this step.
5. Maltodextrin <=> 1-alpha-D-[(1->4)-alpha-D-Glucosyl](n-1)-alpha-D-glucopyranoside. Reaction R01824. No gene is listed for this step.
6. 1-alpha-D-[(1->4)-alpha-D-Glucosyl](n-1)-alpha-D-glucopyranoside <=> alpha,alpha-Trehalose. Reaction R11256. No gene is listed for this step.

## C10-C20 isoprenoid biosynthesis, bacteria (module M00364, partly present)
1. Dimethylallyl diphosphate + Isopentenyl diphosphate <=> Geranyl diphosphate. Dimethylallyl diphosphate + Isopentenyl diphosphate <=> Diphosphate + Geranyl diphosphate (R01658, EC 2.5.1.1). Catalysed by farnesyl diphosphate synthase: AW25_531.
2. Geranyl diphosphate + Isopentenyl diphosphate <=> trans,trans-Farnesyl diphosphate. Geranyl diphosphate + Isopentenyl diphosphate <=> Diphosphate + trans,trans-Farnesyl diphosphate (R02003, EC 2.5.1.10). Catalysed by farnesyl diphosphate synthase: AW25_531.
3. trans,trans-Farnesyl diphosphate + Isopentenyl diphosphate <=> Geranylgeranyl diphosphate. Reaction R02061. No gene is listed for this step.

## Further reactions
* 3-Oxo-OPC8-CoA <=> OPC6-CoA. OPC6-CoA + Acetyl-CoA <=> CoA + 3-Oxo-OPC8-CoA (R07891, EC 2.3.1.16). Catalysed by acetyl-CoA acyltransferase: AW25_562.
* 3-Oxo-OPC6-CoA <=> OPC4-CoA. OPC4-CoA + Acetyl-CoA <=> CoA + 3-Oxo-OPC6-CoA (R07895, EC 2.3.1.16). Catalysed by acetyl-CoA acyltransferase: AW25_562.
* 3-Oxo-OPC4-CoA <=> (+)-7-Isojasmonic acid CoA. (+)-7-Isojasmonic acid CoA + Acetyl-CoA <=> CoA + 3-Oxo-OPC4-CoA (R07899, EC 2.3.1.16). Catalysed by acetyl-CoA acyltransferase: AW25_562.
* Acetyl-CoA <=> Acetoacetyl-CoA. 2 Acetyl-CoA <=> CoA + Acetoacetyl-CoA (R00238, EC 2.3.1.16). Catalysed by acetyl-CoA acyltransferase: AW25_562.
* 2-Phosphoglycolate <=> Glycolate. 2-Phosphoglycolate + H2O <=> Glycolate + Orthophosphate (R01334, EC 3.1.3.18). Catalysed by phosphoglycolate phosphatase: AW25_1447.
* Glycine <=> L-Serine. 5,10-Methylenetetrahydrofolate + Glycine + H2O <=> Tetrahydrofolate + L-Serine (R00945, EC 2.1.2.1). Catalysed by glycine hydroxymethyltransferase: AW25_747.
* Glycine <=> Ammonia. Glycine + Tetrahydrofolate + NAD+ <=> 5,10-Methylenetetrahydrofolate + Ammonia + CO2 + NADH + H+ (R01221, EC 1.4.1.27). Catalysed by glycine cleavage system P protein (glycine dehydrogenase) subunit 1: AW25_1522; glycine cleavage system P protein (glycine dehydrogenase) subunit 2: AW25_1521; dihydrolipoyl dehydrogenase: lpdA (AW25_509); glycine cleavage system T protein (aminomethyltransferase): gcvT (AW25_1524); glycine cleavage system H protein: gcvH (AW25_1523), gcvH (AW25_813).
* Demethylmenaquinol <=> Menaquinol. Demethylmenaquinol + S-Adenosyl-L-methionine <=> Menaquinol + S-Adenosyl-L-homocysteine (R09736, EC 2.1.1.163). Catalysed by demethylmenaquinone methyltransferase / 2-methoxy-6-polyprenyl-1,4-benzoquinol methylase: AW25_1572.
* D-Fructose 6-phosphate <=> D-Mannose 6-phosphate. D-Mannose 6-phosphate <=> D-Fructose 6-phosphate (R00772, EC 5.3.1.8). Catalysed by mannose-6-phosphate isomerase: AW25_1626.
* D-Mannose 6-phosphate <=> D-Mannose 1-phosphate (R01818, EC 5.4.2.8). Catalysed by phosphomannomutase: AW25_585.
* D-Mannose 1-phosphate <=> GDP-mannose. GTP + D-Mannose 1-phosphate <=> Diphosphate + GDP-mannose (R00885, EC 2.7.7.13). Catalysed by mannose-1-phosphate guanylyltransferase: AW25_584.
* Anthraniloyl-CoA <=> 2-Methylquinolin-4-ol. Anthraniloyl-CoA + 2 Malonyl-CoA <=> 2-Methylquinolin-4-ol + 3 CO2 + 3 CoA (R12049, EC 2.3.1.-). Catalysed by acyl carrier protein: acpP (AW25_663).
* Indoleglycerol phosphate <=> Indole. Indoleglycerol phosphate <=> Indole + D-Glyceraldehyde 3-phosphate (R02340, EC 4.2.1.20). Catalysed by tryptophan synthase alpha chain: trpA; tryptophan synthase beta chain: trpB.
* L-Methionine <=> S-Adenosyl-L-methionine. Orthophosphate + Diphosphate + S-Adenosyl-L-methionine <=> ATP + L-Methionine + H2O (R00177, EC 2.5.1.6). Catalysed by S-adenosylmethionine synthetase: metK (AW25_435).
* Ammonia <=> L-Glutamine. ATP + L-Glutamate + Ammonia <=> ADP + Orthophosphate + L-Glutamine (R00253, EC 6.3.1.2). Catalysed by glutamine synthetase: AW25_28.
* L-Glutamine <=> Carbamoyl phosphate. 2 ATP + L-Glutamine + HCO3- + H2O <=> 2 ADP + Orthophosphate + L-Glutamate + Carbamoyl phosphate (R00575, EC 6.3.5.5). Catalysed by carbamoyl-phosphate synthase large subunit: carB (AW25_182); carbamoyl-phosphate synthase small subunit: carA (AW25_181).
* Fe-coproporphyrin III <=> Heme. Fe-coproporphyrin III + 2 S-Adenosyl-L-methionine <=> Heme + 2 CO2 + 2 5'-Deoxyadenosine + 2 L-Methionine (R12002, EC 1.3.98.6). Catalysed by AdoMet-dependent heme synthase: AW25_1260.
* L-Arogenate <=> L-Phenylalanine. L-Arogenate <=> L-Phenylalanine + H2O + CO2 (R00691, EC 4.2.1.51, 4.2.1.91). Catalysed by cyclohexadienyl dehydratase: AW25_9; prephenate dehydratase: pheA.
* L-Lysine <=> Cadaverine. L-Lysine <=> Cadaverine + CO2 (R00462, EC 4.1.1.18). Catalysed by lysine decarboxylase: cadA (AW25_1525).
